De Novo Triacylglycerol Biosynthesis TG(18:0/20:4(8Z,11Z,14Z,17Z)/22:5(4Z,7Z,10Z,13Z,16Z)) (SMP0090058, PW091078)

Organism: Rattus norvegicus
Category: Metabolic

Summary
A triglyceride (TG, triacylglycerol, TAG, or triacylglyceride) is an ester derived from glycerol and three fatty acids. Triglycerides are the main constituents of body fat in humans and other animals, as well as vegetable fat. They are also present in the blood to enable the bidirectional transference of adipose fat and blood glucose from the liver, and are a major component of human skin oils (Wikipedia). De novo biosynthesis of triglycerides is also known as the phosphatidic acid pathway, and it is mainly associated with the liver and adipose tissue. All membrane-localized enzymes are coloured dark green in the image. First, dihydroxyacetone phosphate (or glycerone phosphate) from glycolysis is used by the cytosolic enzyme glycerol-3-phosphate dehydrogenase [NAD(+)] to synthesize sn-glycerol 3-phosphate. Second, the mitochondrial outer membrane enzyme glycerol-3-phosphate acyltransferase esterifies an acyl-group to the sn-1 position of sn-glycerol 3-phosphate to form 1-acyl-sn-glycerol 3-phosphate (lysophosphatidic acid or LPA). The next three steps are localized to the endoplasmic reticulum membrane. The enzyme 1-acyl-sn-glycerol-3-phosphate acyltransferase converts LPA into phosphatidic acid (1,2-diacyl-sn-glycerol 3-phosphate) by esterifying an acyl-group to the sn-2 position of the glycerol backbone. Next, magnesium-dependent phosphatidate phosphatase catalyzes the conversion of phosphatidic acid into diacylglycerol. Last, the enzyme diacylglycerol O-acyltransferase synthesizes triacylglycerol from diacylglycerol and a fatty acyl-CoA.

Reactions
1. NADH + Dihydroxyacetone phosphate + Hydrogen Ion => NAD + Glycerol 3-phosphate; catalyst: Glycerol-3-phosphate dehydrogenase [NAD(+)], cytoplasmic (Gpd1l)
2. Stearoyl-CoA + Glycerol 3-phosphate => Coenzyme A + LPA(18:0/0:0); catalyst: Glycerol-3-phosphate acyltransferase 2, mitochondrial (Gpat2)
3. Transport: LPA(18:0/0:0) [Mitochondrial Outer Membrane] => LPA(18:0/0:0) [Endoplasmic Reticulum Membrane]
4. LPA(18:0/0:0) + Eicosatetraenoyl-CoA => Coenzyme A + PA(18:0/20:4(8Z,11Z,14Z,17Z)); catalyst: 1-acylglycerol-3-phosphate O-acyltransferase 1
5. Water + PA(18:0/20:4(8Z,11Z,14Z,17Z)) => DG(18:0/20:4(8Z,11Z,14Z,17Z)/0:0) + Phosphate; catalyst: Lipin 2
6. DG(18:0/20:4(8Z,11Z,14Z,17Z)/0:0) + Osbondoyl-CoA => Coenzyme A + TG(18:0/20:4(8Z,11Z,14Z,17Z)/22:5(4Z,7Z,10Z,13Z,16Z)); catalyst: Diacylglycerol O-acyltransferase (Dgat1)

Linked pathways
Glycolysis via Dihydroxyacetone phosphate

Proteins
Glycerol-3-phosphate dehydrogenase [NAD(+)] (Gpd1l, D3ZAP9); Glycerol-3-phosphate acyltransferase 2, mitochondrial (Gpat2, D3ZI76); 1-acylglycerol-3-phosphate O-acyltransferase 1; Lipin 2; Diacylglycerol O-acyltransferase 1 (Dgat1, Q9ERM3)

Metabolites
Coenzyme A; DG(18:0/20:4(8Z,11Z,14Z,17Z)/0:0); Dihydroxyacetone phosphate; Eicosatetraenoyl-CoA; Glycerol 3-phosphate; Hydrogen Ion; LPA(18:0/0:0); NAD; NADH; Osbondoyl-CoA; PA(18:0/20:4(8Z,11Z,14Z,17Z)); Phosphate; Stearoyl-CoA; TG(18:0/20:4(8Z,11Z,14Z,17Z)/22:5(4Z,7Z,10Z,13Z,16Z)); Water